# Histidine metabolism - Bdellovibrio bacteriovorus HD100
KEGG pathway bba00340
Organism: Bdellovibrio bacteriovorus HD100 (Prokaryotes > Bacteria > Bdellovibrionota > Bdellovibrio)
Derived from the reference map by orthology, which does not show that the pathway is active here.
Class: Metabolism > Amino acid metabolism

Histidine degradation, histidine => N-formiminoglutamate => glutamate (module M00045, complete in this genome)
(1) L-Histidine => Urocanate. L-Histidine <=> Urocanate + Ammonia (R01168, EC 4.3.1.3). Catalysed by histidine ammonia-lyase: hutH (Bd2753).
(2) Urocanate => 4-Imidazolone-5-propanoate. 4-Imidazolone-5-propanoate <=> Urocanate + H2O (R02914, EC 4.2.1.49). Catalysed by urocanate hydratase: hutU (Bd2751).
(3) 4-Imidazolone-5-propanoate => N-Formimino-L-glutamate. 4-Imidazolone-5-propanoate + H2O <=> N-Formimino-L-glutamate (R02288, EC 3.5.2.7). Catalysed by imidazolonepropionase: hutI (Bd2721).
(4) N-Formimino-L-glutamate => N-Formyl-L-glutamate. Reaction R02286. No gene is listed for this step.
(5) N-Formyl-L-glutamate => L-Glutamate. Reaction R00525. No gene is listed for this step.
- Alternative to steps 4-5: N-Formimino-L-glutamate => L-Glutamate. N-Formimino-L-glutamate + H2O <=> L-Glutamate + Formamide (R02285, EC 3.5.3.8). Catalysed by formiminoglutamase: hutG (Bd1812).

Further reactions
- N-(5'-Phospho-D-1'-ribulosylformimino)-5-amino-1-(5''-phospho-D-ribosyl)-4-imidazolecarboxamide => D-erythro-1-(Imidazol-4-yl)glycerol 3-phosphate. N-(5'-Phospho-D-1'-ribulosylformimino)-5-amino-1-(5''-phospho-D-ribosyl)-4-imidazolecarboxamide + L-Glutamine <=> D-erythro-1-(Imidazol-4-yl)glycerol 3-phosphate + 1-(5'-Phosphoribosyl)-5-amino-4-imidazolecarboxamide + L-Glutamate (R04558, EC 4.3.2.10). Catalysed by imidazole glycerol-phosphate synthase subunit HisF: hisF (Bd1692); imidazole glycerol-phosphate synthase subunit HisH: hisH (Bd1691).
- 3-(Imidazol-4-yl)-2-oxopropyl phosphate <=> L-Histidinol phosphate. L-Histidinol phosphate + 2-Oxoglutarate <=> 3-(Imidazol-4-yl)-2-oxopropyl phosphate + L-Glutamate (R03243, EC 2.6.1.9). Catalysed by histidinol-phosphate aminotransferase: hisC (Bd1061).
- Imidazole-4-acetaldehyde => Imidazole-4-acetate. Imidazole-4-acetaldehyde + NAD+ + H2O <=> Imidazole-4-acetate + NADH + H+ (R04065, EC 1.2.1.3). Catalysed by aldehyde dehydrogenase (NAD+): aldH (Bd2266).
- N-Methylhistamine => Methylimidazole acetaldehyde. N-Methylhistamine + H2O + Oxygen <=> Methylimidazole acetaldehyde + Ammonia + Hydrogen peroxide (R04674, EC 1.4.3.4). Catalysed by monoamine oxidase: Bd2540.

Modules complete in this genome
- Histidine degradation, histidine => N-formiminoglutamate => glutamate (M00045)
